PlantCoreMetabolism v2.0.0 (sshameer/Sorghum): tRNAchargingpathway
Organism: an organism or community that the file does not name
20 reactions.

reaction | equation | compartment | EC | gene rule | PMID
LEUCINE--TRNA-LIGASE-RXN:Leucine--tRNA ligase | 0.65 ATP + 0.35 aATP + L-Leucine + H+ + LEU_tRNAs → AMP + Charged LEU tRNAs + 0.65 PPi + 0.35 aPPI | cytoplasm | 6.1.1.4 | - | -
ASPARTATE--TRNA-LIGASE-RXN:Aspartate--tRNA ligase | L-ASPARTATE + 0.35 aATP + H+ + ASP_tRNAs + 0.65 ATP → AMP + 0.35 aPPI + Charged ASP tRNAs + 0.65 PPi | cytoplasm | 6.1.1.12 | - | -
GLUTAMINE--TRNA-LIGASE-RXN:Glutamine--tRNA ligase | 0.35 aATP + L-Glutamine + H+ + GLN_tRNAs + 0.65 ATP → 0.65 PPi + AMP + Charged GLN tRNAs + 0.35 aPPI | cytoplasm | 6.1.1.18 | - | -
GLURS-RXN:Glutamate--tRNA ligase | 0.35 aATP + GLT_tRNAs + H+ + 0.65 ATP + L-Glutamate → 0.35 aPPI + Charged GLT tRNAs + AMP + 0.65 PPi | cytoplasm | 6.1.1.17 | - | -
TRYTOPHAN--TRNA-LIGASE-RXN:Tryptophan--tRNA ligase | 0.65 ATP + H+ + Charged TRP tRNAs + L-Tryptophan + 0.35 aATP → 0.35 aPPI + 0.65 PPi + AMP + Charged TRP tRNAs | cytoplasm | 6.1.1.4 | - | -
SERINE--TRNA-LIGASE-RXN:Serine--tRNA ligase | 0.65 ATP + 0.35 aATP + L-Serine + SER_tRNAs + H+ → AMP + Charged SER tRNAs + 0.65 PPi + 0.35 aPPI | cytoplasm | 6.1.1.11 | - | -
HISTIDINE--TRNA-LIGASE-RXN:Histidine--tRNA ligase | 0.65 ATP + 0.35 aATP + L-Histidine + H+ + HIS_tRNAs → 0.65 PPi + Charged HIS tRNAs + 0.35 aPPI + AMP | cytoplasm | 6.1.1.21 | - | -
THREONINE--TRNA-LIGASE-RXN:Threonine--tRNA ligase | 0.35 aATP + L-Threonine + H+ + THR_tRNAs + 0.65 ATP → 0.35 aPPI + 0.65 PPi + AMP + Charged THR tRNAs | cytoplasm | 6.1.1.3 | - | -
CYSTEINE--TRNA-LIGASE-RXN:Cysteine--tRNA ligase | Charged CYS tRNAs + 0.35 aATP + H+ + 0.65 ATP + L-Cysteine → 0.35 aPPI + AMP + Charged CYS tRNAs + 0.65 PPi | cytoplasm | 6.1.1.4 | - | -
LYSINE--TRNA-LIGASE-RXN:Lysine--tRNA ligase | 0.65 ATP + 0.35 aATP + L-Lysine + LYS_tRNAs + H+ → AMP + 0.35 aPPI + Charged LYS tRNAs + 0.65 PPi | cytoplasm | 6.1.1.6 | - | -
ISOLEUCINE--TRNA-LIGASE-RXN:Isoleucine--tRNA ligase | 0.35 aATP + H+ + L-Isoleucine + 0.65 ATP + ILE_tRNAs → 0.65 PPi + AMP + 0.35 aPPI + Charged ILE tRNAs | cytoplasm | 6.1.1.5 | - | -
GLYCINE--TRNA-LIGASE-RXN:Glycine--tRNA ligase | Glycine + 0.65 ATP + H+ + GLY_tRNAs + 0.35 aATP → 0.65 PPi + AMP + Charged GLY tRNAs + 0.35 aPPI | cytoplasm | 6.1.1.14 | - | -
ALANINE--TRNA-LIGASE-RXN:Alanine--tRNA ligase | ALA_tRNAs + 0.35 aATP + L-ALPHA-ALANINE + H+ + 0.65 ATP → 0.35 aPPI + AMP + Charged ALA tRNAs + 0.65 PPi | cytoplasm | 6.1.1.7 | - | -
PHENYLALANINE--TRNA-LIGASE-RXN:Phenylalanine--tRNA ligase | 0.65 ATP + 0.35 aATP + L-Phenylalanine + H+ + PHE_tRNAs → Charged PHE tRNAs + AMP + 0.65 PPi + 0.35 aPPI | cytoplasm | 6.1.1.20 | - | -
TYROSINE--TRNA-LIGASE-RXN:Tyrosine--tRNA ligase | L-Tyrosine + 0.65 ATP + 0.35 aATP + H+ + TYR_tRNAs → 0.35 aPPI + 0.65 PPi + AMP + Charged TYR tRNAs | cytoplasm | 6.1.1.1 | - | -
VALINE--TRNA-LIGASE-RXN:Valine--tRNA ligase | 0.35 aATP + H+ + VAL_tRNAs + L-Valine + 0.65 ATP → 0.35 aPPI + Charged VAL tRNAs + AMP + 0.65 PPi | cytoplasm | 6.1.1.9 | - | -
METHIONINE--TRNA-LIGASE-RXN:Methionine--tRNA ligase | 0.35 aATP + L-Methionine + H+ + MET_tRNAs + 0.65 ATP → Charged MET tRNAs + AMP + 0.65 PPi + 0.35 aPPI | cytoplasm | 6.1.1.10 | - | -
PROLINE--TRNA-LIGASE-RXN:Proline--tRNA ligase | 0.65 ATP + L-Proline + Charged PRO tRNAs + H+ + 0.35 aATP → AMP + Charged PRO tRNAs + 0.65 PPi + 0.35 aPPI | cytoplasm | 6.1.1.4 | - | -
ASPARAGINE--TRNA-LIGASE-RXN:Asparagine--tRNA ligase | 0.35 aATP + ASN_tRNAs + H+ + L-Asparagine + 0.65 ATP → Charged ASN tRNAs + 0.35 aPPI + 0.65 PPi + AMP | cytoplasm | 6.1.1.22 | - | -
ARGININE--TRNA-LIGASE-RXN:Arginine--tRNA ligase | L-Arginine + 0.35 aATP + H+ + ARG_tRNAs + 0.65 ATP → AMP + Charged ARG tRNAs + 0.65 PPi + 0.35 aPPI | cytoplasm | 6.1.1.19 | - | -